modelKMX_HSA (edkerk/pcSecYeastSpecies): Reactions with no subsystem (part 42 of 112)
Organism: an organism or community that the file does not name
17131 reactions and 738 genes.

- 27 ATP + 27 H2O + KLMA 30274 sp → 27 H+ + 27 ADP + 27 phosphate + L-serine + 2 L-arginine + L-cysteine + L-methionine + 6 L-leucine + 2 L-valine + 2 L-isoleucine + L-histidine + 2 L-phenylalanine + 3 L-tyrosine in the cytoplasm. r_KLMA_30274_SP_degradation, no gene assigned.
- 27 ATP + 27 H2O + KLMA 30276 sp → 27 H+ + 27 ADP + 27 phosphate + 2 L-glycine + L-serine + 3 L-glutamate + L-glutamine + 2 L-aspartate + L-asparagine + L-methionine + 2 L-leucine + L-valine + 2 L-lysine + 2 L-proline + 3 L-histidine in the cytoplasm. r_KLMA_30276_SP_degradation, no gene assigned.
- 27 ATP + 27 H2O + KLMA 30281 sp → 27 H+ + 27 ADP + 27 phosphate + L-glycine + L-serine + 2 L-alanine + 2 L-asparagine + 2 L-arginine + L-threonine + 2 L-methionine + 3 L-leucine + 2 L-valine + 2 L-isoleucine + L-histidine + L-phenylalanine + L-tyrosine in the cytoplasm. r_KLMA_30281_SP_degradation, no gene assigned.
- 295 ATP + 295 H2O + KLMA 30292 subunit → 295 H+ + 295 ADP + 295 phosphate + 17 L-glycine + 21 L-serine + 14 L-glutamate + 9 L-glutamine + 14 L-aspartate + 9 L-alanine + 5 L-asparagine + 10 L-arginine + 11 L-threonine + L-cysteine + 2 L-tryptophan + 3 L-methionine + 32 L-leucine + 14 L-valine + 16 L-isoleucine + 19 L-lysine + 15 L-proline + 4 L-histidine + 4 L-phenylalanine + 8 L-tyrosine in the cytoplasm. r_KLMA_30292_subunit_degradation, no gene assigned.
- 2034 ATP + 2034 H2O + KLMA 30300 subunit → 2034 H+ + 2034 ADP + 2034 phosphate + 99 L-glycine + 132 L-serine + 151 L-glutamate + 52 L-glutamine + 112 L-aspartate + 89 L-alanine + 87 L-asparagine + 103 L-arginine + 74 L-threonine + 5 L-cysteine + 19 L-tryptophan + 34 L-methionine + 134 L-leucine + 74 L-valine + 72 L-isoleucine + 138 L-lysine + 58 L-proline + 35 L-histidine + 55 L-phenylalanine + 43 L-tyrosine in the cytoplasm. r_KLMA_30300_subunit_degradation, no gene assigned.
- 27 ATP + 27 H2O + KLMA 30302 sp → 27 H+ + 27 ADP + 27 phosphate + L-glycine + L-serine + 3 L-glutamate + L-glutamine + L-aspartate + 2 L-alanine + 2 L-asparagine + 3 L-arginine + 2 L-methionine + L-valine + 2 L-isoleucine + L-lysine + L-histidine in the cytoplasm. r_KLMA_30302_SP_degradation, no gene assigned.
- 27 ATP + 27 H2O + KLMA 30305 sp → 27 H+ + 27 ADP + 27 phosphate + 4 L-glycine + L-glutamate + L-glutamine + 4 L-alanine + L-methionine + 2 L-leucine + 4 L-valine + L-isoleucine + 2 L-proline + L-tyrosine in the cytoplasm. r_KLMA_30305_SP_degradation, no gene assigned.
- 1014 ATP + 1014 H2O + KLMA 30312 subunit → 1014 H+ + 1014 ADP + 1014 phosphate + 73 L-glycine + 41 L-serine + 43 L-glutamate + 21 L-glutamine + 48 L-aspartate + 69 L-alanine + 44 L-asparagine + 30 L-arginine + 53 L-threonine + 7 L-cysteine + 10 L-tryptophan + 16 L-methionine + 63 L-leucine + 46 L-valine + 49 L-isoleucine + 58 L-lysine + 40 L-proline + 17 L-histidine + 32 L-phenylalanine + 21 L-tyrosine in the cytoplasm. r_KLMA_30312_subunit_degradation, no gene assigned.
- 599 ATP + 599 H2O + KLMA 30325 subunit → 599 H+ + 599 ADP + 599 phosphate + 26 L-glycine + 36 L-serine + 20 L-glutamate + 28 L-glutamine + 26 L-aspartate + 25 L-alanine + 26 L-asparagine + 20 L-arginine + 30 L-threonine + 7 L-cysteine + 3 L-tryptophan + 10 L-methionine + 52 L-leucine + 35 L-valine + 26 L-isoleucine + 26 L-lysine + 20 L-proline + 13 L-histidine + 18 L-phenylalanine + 15 L-tyrosine in the cytoplasm. r_KLMA_30325_subunit_degradation, no gene assigned.
- 27 ATP + 27 H2O + KLMA 30349 sp → 27 H+ + 27 ADP + 27 phosphate + 2 L-glycine + L-serine + L-aspartate + 2 L-asparagine + 3 L-arginine + L-tryptophan + L-methionine + 4 L-leucine + 3 L-valine + 3 L-isoleucine in the cytoplasm. r_KLMA_30349_SP_degradation, no gene assigned.
- 27 ATP + 27 H2O + KLMA 30357 sp → 27 H+ + 27 ADP + 27 phosphate + 2 L-glutamate + L-glutamine + L-aspartate + 2 L-asparagine + L-arginine + 2 L-threonine + L-cysteine + L-methionine + 4 L-leucine + L-valine + L-isoleucine + 2 L-lysine + 2 L-tyrosine in the cytoplasm. r_KLMA_30357_SP_degradation, no gene assigned.
- 27 ATP + 27 H2O + KLMA 30378 sp → 27 H+ + 27 ADP + 27 phosphate + L-glycine + L-serine + L-glutamate + 2 L-glutamine + L-alanine + 2 L-threonine + L-methionine + 5 L-leucine + 3 L-valine + L-isoleucine + 2 L-lysine + L-phenylalanine in the cytoplasm. r_KLMA_30378_SP_degradation, no gene assigned.
- 27 ATP + 27 H2O + KLMA 30412 sp → 27 H+ + 27 ADP + 27 phosphate + 2 L-glycine + 2 L-serine + 2 L-aspartate + 2 L-alanine + 2 L-arginine + L-methionine + L-leucine + L-isoleucine + 3 L-lysine + 4 L-phenylalanine + L-tyrosine in the cytoplasm. r_KLMA_30412_SP_degradation, no gene assigned.
- 747 ATP + 747 H2O + KLMA 30424 subunit → 747 H+ + 747 ADP + 747 phosphate + 45 L-glycine + 43 L-serine + 34 L-glutamate + 21 L-glutamine + 27 L-aspartate + 47 L-alanine + 35 L-asparagine + 20 L-arginine + 29 L-threonine + 5 L-cysteine + 5 L-tryptophan + 6 L-methionine + 51 L-leucine + 40 L-valine + 31 L-isoleucine + 39 L-lysine + 29 L-proline + 10 L-histidine + 28 L-phenylalanine + 31 L-tyrosine in the cytoplasm. r_KLMA_30424_subunit_degradation, no gene assigned.
- 27 ATP + 27 H2O + KLMA 30430 sp → 27 H+ + 27 ADP + 27 phosphate + L-glycine + 3 L-serine + 2 L-glutamine + 3 L-aspartate + L-alanine + L-asparagine + L-arginine + L-threonine + L-methionine + 2 L-leucine + L-valine + L-isoleucine + L-lysine + L-phenylalanine + L-tyrosine in the cytoplasm. r_KLMA_30430_SP_degradation, no gene assigned.
- 27 ATP + 27 H2O + KLMA 30456 sp → 27 H+ + 27 ADP + 27 phosphate + L-serine + L-glutamate + L-glutamine + 2 L-aspartate + L-asparagine + 4 L-threonine + L-tryptophan + L-methionine + L-leucine + 2 L-valine + 2 L-proline + 2 L-phenylalanine + 2 L-tyrosine in the cytoplasm. r_KLMA_30456_SP_degradation, no gene assigned.
- 27 ATP + 27 H2O + KLMA 30505 sp → 27 H+ + 27 ADP + 27 phosphate + 2 L-serine + 2 L-alanine + L-asparagine + 2 L-arginine + 3 L-threonine + L-methionine + 2 L-leucine + L-valine + 4 L-lysine + 2 L-proline + L-tyrosine in the cytoplasm. r_KLMA_30505_SP_degradation, no gene assigned.
- 916 ATP + 916 H2O + KLMA 30527 subunit → 916 H+ + 916 ADP + 916 phosphate + 61 L-glycine + 58 L-serine + 44 L-glutamate + 22 L-glutamine + 34 L-aspartate + 63 L-alanine + 40 L-asparagine + 22 L-arginine + 38 L-threonine + 10 L-cysteine + 9 L-tryptophan + 13 L-methionine + 60 L-leucine + 53 L-valine + 48 L-isoleucine + 49 L-lysine + 34 L-proline + 11 L-histidine + 18 L-phenylalanine + 19 L-tyrosine in the cytoplasm. r_KLMA_30527_subunit_degradation, no gene assigned.
- 742 ATP + 742 H2O + KLMA 30530 subunit → 742 H+ + 742 ADP + 742 phosphate + 40 L-glycine + 45 L-serine + 33 L-glutamate + 19 L-glutamine + 30 L-aspartate + 64 L-alanine + 27 L-asparagine + 26 L-arginine + 24 L-threonine + 6 L-cysteine + 5 L-tryptophan + 17 L-methionine + 51 L-leucine + 38 L-valine + 30 L-isoleucine + 34 L-lysine + 26 L-proline + 22 L-histidine + 18 L-phenylalanine + 17 L-tyrosine in the cytoplasm. r_KLMA_30530_subunit_degradation, no gene assigned.
- 27 ATP + 27 H2O + KLMA 30539 sp → 27 H+ + 27 ADP + 27 phosphate + L-glycine + L-serine + 2 L-glutamate + L-glutamine + L-alanine + 2 L-asparagine + L-arginine + L-threonine + L-methionine + L-leucine + L-valine + 3 L-lysine + 2 L-proline + 3 L-tyrosine in the cytoplasm. r_KLMA_30539_SP_degradation, no gene assigned.
- 27 ATP + 27 H2O + KLMA 30545 sp → 27 H+ + 27 ADP + 27 phosphate + 2 L-serine + 4 L-glutamine + 2 L-alanine + 3 L-asparagine + 2 L-threonine + 2 L-methionine + 2 L-valine + 2 L-lysine + L-proline + L-tyrosine in the cytoplasm. r_KLMA_30545_SP_degradation, no gene assigned.
- 27 ATP + 27 H2O + KLMA 30617 sp → 27 H+ + 27 ADP + 27 phosphate + L-glycine + 2 L-glutamate + L-aspartate + L-alanine + L-asparagine + L-arginine + L-cysteine + L-methionine + L-leucine + 5 L-valine + 2 L-lysine + 4 L-phenylalanine in the cytoplasm. r_KLMA_30617_SP_degradation, no gene assigned.
- 521 ATP + 521 H2O + KLMA 30631 subunit → 521 H+ + 521 ADP + 521 phosphate + 34 L-glycine + 25 L-serine + 31 L-glutamate + 14 L-glutamine + 17 L-aspartate + 37 L-alanine + 20 L-asparagine + 24 L-arginine + 25 L-threonine + 2 L-cysteine + 7 L-tryptophan + 8 L-methionine + 35 L-leucine + 27 L-valine + 15 L-isoleucine + 28 L-lysine + 15 L-proline + 5 L-histidine + 15 L-phenylalanine + 18 L-tyrosine in the cytoplasm. r_KLMA_30631_subunit_degradation, no gene assigned.
- 484 ATP + 484 H2O + KLMA 30640 subunit → 484 H+ + 484 ADP + 484 phosphate + 37 L-glycine + 28 L-serine + 15 L-glutamate + 8 L-glutamine + 23 L-aspartate + 29 L-alanine + 18 L-asparagine + 13 L-arginine + 18 L-threonine + 7 L-cysteine + 7 L-tryptophan + 3 L-methionine + 35 L-leucine + 26 L-valine + 17 L-isoleucine + 28 L-lysine + 20 L-proline + 11 L-histidine + 13 L-phenylalanine + 18 L-tyrosine in the cytoplasm. r_KLMA_30640_subunit_degradation, no gene assigned.
- 865 ATP + 865 H2O + KLMA 30654 subunit → 865 H+ + 865 ADP + 865 phosphate + 28 L-glycine + 62 L-serine + 37 L-glutamate + 41 L-glutamine + 34 L-aspartate + 47 L-alanine + 34 L-asparagine + 26 L-arginine + 38 L-threonine + 6 L-cysteine + 10 L-tryptophan + 15 L-methionine + 57 L-leucine + 37 L-valine + 31 L-isoleucine + 40 L-lysine + 30 L-proline + 17 L-histidine + 38 L-phenylalanine + 39 L-tyrosine in the cytoplasm. r_KLMA_30654_subunit_degradation, no gene assigned.
- 770 ATP + 770 H2O + KLMA 30672 subunit → 770 H+ + 770 ADP + 770 phosphate + 51 L-glycine + 61 L-serine + 23 L-glutamate + 11 L-glutamine + 28 L-aspartate + 50 L-alanine + 25 L-asparagine + 22 L-arginine + 32 L-threonine + 7 L-cysteine + 12 L-tryptophan + 16 L-methionine + 50 L-leucine + 30 L-valine + 44 L-isoleucine + 32 L-lysine + 20 L-proline + 9 L-histidine + 46 L-phenylalanine + 25 L-tyrosine in the cytoplasm. r_KLMA_30672_subunit_degradation, no gene assigned.
- 378 ATP + 378 H2O + KLMA 30679 subunit → 378 H+ + 378 ADP + 378 phosphate + 12 L-glycine + 18 L-serine + 21 L-glutamate + 12 L-glutamine + 24 L-aspartate + 19 L-alanine + 13 L-asparagine + 18 L-arginine + 13 L-threonine + 5 L-cysteine + L-tryptophan + 6 L-methionine + 33 L-leucine + 10 L-valine + 20 L-isoleucine + 22 L-lysine + 12 L-proline + 6 L-histidine + 13 L-phenylalanine + 14 L-tyrosine in the cytoplasm. r_KLMA_30679_subunit_degradation, no gene assigned.
- 673 ATP + 673 H2O + KLMA 30695 subunit → 673 H+ + 673 ADP + 673 phosphate + 42 L-glycine + 37 L-serine + 36 L-glutamate + 9 L-glutamine + 38 L-aspartate + 36 L-alanine + 20 L-asparagine + 21 L-arginine + 21 L-threonine + 5 L-cysteine + 6 L-tryptophan + 12 L-methionine + 47 L-leucine + 34 L-valine + 36 L-isoleucine + 41 L-lysine + 26 L-proline + 10 L-histidine + 21 L-phenylalanine + 21 L-tyrosine in the cytoplasm. r_KLMA_30695_subunit_degradation, no gene assigned.
- 834 ATP + 834 H2O + KLMA 30722 subunit → 834 H+ + 834 ADP + 834 phosphate + 42 L-glycine + 50 L-serine + 32 L-glutamate + 23 L-glutamine + 34 L-aspartate + 53 L-alanine + 25 L-asparagine + 30 L-arginine + 46 L-threonine + 5 L-cysteine + 8 L-tryptophan + 18 L-methionine + 63 L-leucine + 52 L-valine + 32 L-isoleucine + 46 L-lysine + 29 L-proline + 10 L-histidine + 19 L-phenylalanine + 26 L-tyrosine in the cytoplasm. r_KLMA_30722_subunit_degradation, no gene assigned.
- 31 ATP + 31 H2O + KLMA 40003 sp → 31 H+ + 31 ADP + 31 phosphate + 4 L-glycine + L-serine + L-glutamate + L-aspartate + 5 L-alanine + L-arginine + L-threonine + L-methionine + 5 L-leucine + L-valine + L-isoleucine + L-lysine + L-tyrosine in the cytoplasm. r_KLMA_40003_SP_degradation, no gene assigned.
- 27 ATP + 27 H2O + KLMA 40009 sp → 27 H+ + 27 ADP + 27 phosphate + 5 L-glycine + L-serine + 2 L-glutamine + L-methionine + 2 L-leucine + 4 L-valine + L-isoleucine + L-proline + 3 L-phenylalanine + L-tyrosine in the cytoplasm. r_KLMA_40009_SP_degradation, no gene assigned.
- 27 ATP + 27 H2O + KLMA 40019 sp → 27 H+ + 27 ADP + 27 phosphate + L-glycine + 6 L-serine + 2 L-glutamate + 3 L-aspartate + L-alanine + L-asparagine + 2 L-arginine + L-methionine + L-leucine + 2 L-valine + L-isoleucine in the cytoplasm. r_KLMA_40019_SP_degradation, no gene assigned.
- 540 ATP + 540 H2O + KLMA 40047 subunit → 540 H+ + 540 ADP + 540 phosphate + 33 L-glycine + 35 L-serine + 20 L-glutamate + 11 L-glutamine + 23 L-aspartate + 36 L-alanine + 24 L-asparagine + 14 L-arginine + 23 L-threonine + 12 L-cysteine + 4 L-tryptophan + 10 L-methionine + 36 L-leucine + 31 L-valine + 24 L-isoleucine + 33 L-lysine + 14 L-proline + 9 L-histidine + 13 L-phenylalanine + 12 L-tyrosine in the cytoplasm. r_KLMA_40047_subunit_degradation, no gene assigned.
- 27 ATP + 27 H2O + KLMA 40070 sp → 27 H+ + 27 ADP + 27 phosphate + L-glycine + 2 L-serine + L-glutamate + L-aspartate + 2 L-arginine + L-threonine + L-methionine + L-leucine + 2 L-valine + 3 L-isoleucine + 3 L-lysine + L-histidine + 2 L-phenylalanine in the cytoplasm. r_KLMA_40070_SP_degradation, no gene assigned.
- 611 ATP + 611 H2O + KLMA 40083 subunit → 611 H+ + 611 ADP + 611 phosphate + 30 L-glycine + 42 L-serine + 28 L-glutamate + 16 L-glutamine + 21 L-aspartate + 41 L-alanine + 21 L-asparagine + 21 L-arginine + 21 L-threonine + 6 L-cysteine + 6 L-tryptophan + 10 L-methionine + 45 L-leucine + 31 L-valine + 27 L-isoleucine + 29 L-lysine + 28 L-proline + 16 L-histidine + 17 L-phenylalanine + 15 L-tyrosine in the cytoplasm. r_KLMA_40083_subunit_degradation, no gene assigned.
- 27 ATP + 27 H2O + KLMA 40084 sp → 27 H+ + 27 ADP + 27 phosphate + L-glycine + L-serine + 2 L-glutamate + 2 L-glutamine + 4 L-alanine + L-asparagine + 2 L-methionine + 3 L-leucine + L-isoleucine + 3 L-proline + L-tyrosine in the cytoplasm. r_KLMA_40084_SP_degradation, no gene assigned.
- 27 ATP + 27 H2O + KLMA 40087 sp → 27 H+ + 27 ADP + 27 phosphate + L-glycine + L-serine + 3 L-glutamate + 2 L-aspartate + L-alanine + 3 L-threonine + L-methionine + 2 L-leucine + L-valine + L-isoleucine + 2 L-lysine + 2 L-proline + L-tyrosine in the cytoplasm. r_KLMA_40087_SP_degradation, no gene assigned.
- 652 ATP + 652 H2O + KLMA 40110 subunit → 652 H+ + 652 ADP + 652 phosphate + 24 L-glycine + 37 L-serine + 31 L-glutamate + 25 L-glutamine + 27 L-aspartate + 48 L-alanine + 24 L-asparagine + 18 L-arginine + 28 L-threonine + 5 L-cysteine + 3 L-tryptophan + 12 L-methionine + 48 L-leucine + 37 L-valine + 23 L-isoleucine + 38 L-lysine + 25 L-proline + 11 L-histidine + 23 L-phenylalanine + 16 L-tyrosine in the cytoplasm. r_KLMA_40110_subunit_degradation, no gene assigned.
- 27 ATP + 27 H2O + KLMA 40126 sp → 27 H+ + 27 ADP + 27 phosphate + L-alanine + L-arginine + L-threonine + 2 L-cysteine + 2 L-tryptophan + L-methionine + 7 L-leucine + L-valine + 4 L-isoleucine + L-phenylalanine in the cytoplasm. r_KLMA_40126_SP_degradation, no gene assigned.
- 704 ATP + 704 H2O + KLMA 40139 subunit → 704 H+ + 704 ADP + 704 phosphate + 34 L-glycine + 44 L-serine + 42 L-glutamate + 27 L-glutamine + 22 L-aspartate + 39 L-alanine + 20 L-asparagine + 22 L-arginine + 25 L-threonine + 8 L-cysteine + 3 L-tryptophan + 10 L-methionine + 56 L-leucine + 35 L-valine + 34 L-isoleucine + 37 L-lysine + 33 L-proline + 11 L-histidine + 19 L-phenylalanine + 22 L-tyrosine in the cytoplasm. r_KLMA_40139_subunit_degradation, no gene assigned.
- 27 ATP + 27 H2O + KLMA 40176 sp → 27 H+ + 27 ADP + 27 phosphate + L-glycine + 2 L-serine + 2 L-glutamate + L-glutamine + 4 L-alanine + L-asparagine + 2 L-arginine + 2 L-threonine + L-cysteine + L-tryptophan + L-methionine + L-leucine + L-isoleucine + L-phenylalanine in the cytoplasm. r_KLMA_40176_SP_degradation, no gene assigned.
- 500 ATP + 500 H2O + KLMA 40178 subunit → 500 H+ + 500 ADP + 500 phosphate + 23 L-glycine + 26 L-serine + 27 L-glutamate + 18 L-glutamine + 19 L-aspartate + 25 L-alanine + 10 L-asparagine + 18 L-arginine + 23 L-threonine + 2 L-cysteine + 6 L-tryptophan + 9 L-methionine + 29 L-leucine + 22 L-valine + 26 L-isoleucine + 32 L-lysine + 28 L-proline + 7 L-histidine + 19 L-phenylalanine + 17 L-tyrosine in the cytoplasm. r_KLMA_40178_subunit_degradation, no gene assigned.
- 27 ATP + 27 H2O + KLMA 40179 sp → 27 H+ + 27 ADP + 27 phosphate + L-glycine + 2 L-glutamate + 2 L-glutamine + 2 L-aspartate + 2 L-alanine + L-asparagine + L-cysteine + L-methionine + 4 L-leucine + L-valine + L-isoleucine + L-lysine + L-proline + L-tyrosine in the cytoplasm. r_KLMA_40179_SP_degradation, no gene assigned.
- 27 ATP + 27 H2O + KLMA 40217 sp → 27 H+ + 27 ADP + 27 phosphate + L-glycine + 4 L-serine + 2 L-glutamate + L-aspartate + 2 L-alanine + 2 L-asparagine + L-arginine + L-methionine + 2 L-histidine + 5 L-tyrosine in the cytoplasm. r_KLMA_40217_SP_degradation, no gene assigned.
- 661 ATP + 661 H2O + KLMA 40238 subunit → 661 H+ + 661 ADP + 661 phosphate + 35 L-glycine + 58 L-serine + 29 L-glutamate + 15 L-glutamine + 34 L-aspartate + 24 L-alanine + 19 L-asparagine + 27 L-arginine + 26 L-threonine + 8 L-cysteine + 8 L-tryptophan + 15 L-methionine + 46 L-leucine + 22 L-valine + 23 L-isoleucine + 37 L-lysine + 31 L-proline + 13 L-histidine + 21 L-phenylalanine + 19 L-tyrosine in the cytoplasm. r_KLMA_40238_subunit_degradation, no gene assigned.
- 27 ATP + 27 H2O + KLMA 40257 sp → 27 H+ + 27 ADP + 27 phosphate + 2 L-glycine + 4 L-serine + 2 L-glutamate + 2 L-glutamine + L-alanine + 2 L-arginine + 2 L-methionine + 3 L-leucine + L-isoleucine + L-proline + L-phenylalanine in the cytoplasm. r_KLMA_40257_SP_degradation, no gene assigned.
- 757 ATP + 757 H2O + KLMA 40259 subunit → 757 H+ + 757 ADP + 757 phosphate + 66 L-glycine + 48 L-serine + 31 L-glutamate + 15 L-glutamine + 30 L-aspartate + 47 L-alanine + 23 L-asparagine + 20 L-arginine + 34 L-threonine + 10 L-cysteine + 3 L-tryptophan + 25 L-methionine + 40 L-leucine + 35 L-valine + 39 L-isoleucine + 40 L-lysine + 30 L-proline + 10 L-histidine + 18 L-phenylalanine + 20 L-tyrosine in the cytoplasm. r_KLMA_40259_subunit_degradation, no gene assigned.
- 27 ATP + 27 H2O + KLMA 40267 sp → 27 H+ + 27 ADP + 27 phosphate + 2 L-glycine + L-serine + L-alanine + 4 L-arginine + 2 L-threonine + L-cysteine + L-methionine + 3 L-leucine + 2 L-valine + L-isoleucine + L-proline + 2 L-tyrosine in the cytoplasm. r_KLMA_40267_SP_degradation, no gene assigned.
- 27 ATP + 27 H2O + KLMA 40309 sp → 27 H+ + 27 ADP + 27 phosphate + 4 L-serine + L-glutamate + L-alanine + 3 L-methionine + 3 L-leucine + 3 L-valine + 2 L-isoleucine + 3 L-phenylalanine + L-tyrosine in the cytoplasm. r_KLMA_40309_SP_degradation, no gene assigned.
- 27 ATP + 27 H2O + KLMA 40337 sp → 27 H+ + 27 ADP + 27 phosphate + 2 L-serine + 3 L-glutamate + 2 L-glutamine + L-aspartate + L-alanine + L-asparagine + L-tryptophan + L-methionine + L-leucine + L-valine + L-isoleucine + 2 L-lysine + L-proline + L-histidine + L-phenylalanine + L-tyrosine in the cytoplasm. r_KLMA_40337_SP_degradation, no gene assigned.
- 27 ATP + 27 H2O + KLMA 40343 sp → 27 H+ + 27 ADP + 27 phosphate + L-glycine + L-serine + 2 L-alanine + L-asparagine + 2 L-threonine + 2 L-cysteine + L-methionine + 3 L-leucine + 4 L-valine + 2 L-isoleucine + 2 L-phenylalanine in the cytoplasm. r_KLMA_40343_SP_degradation, no gene assigned.
- 620 ATP + 620 H2O + KLMA 40344 subunit → 620 H+ + 620 ADP + 620 phosphate + 22 L-glycine + 26 L-serine + 26 L-glutamate + 16 L-glutamine + 42 L-aspartate + 22 L-alanine + 31 L-asparagine + 19 L-arginine + 27 L-threonine + 11 L-cysteine + 8 L-tryptophan + 11 L-methionine + 47 L-leucine + 32 L-valine + 30 L-isoleucine + 46 L-lysine + 18 L-proline + 9 L-histidine + 20 L-phenylalanine + 15 L-tyrosine in the cytoplasm. r_KLMA_40344_subunit_degradation, no gene assigned.
- 27 ATP + 27 H2O + KLMA 40359 sp → 27 H+ + 27 ADP + 27 phosphate + L-serine + L-glutamate + 3 L-alanine + L-asparagine + 2 L-cysteine + L-tryptophan + L-methionine + 2 L-leucine + L-valine + 2 L-isoleucine + L-lysine + L-proline + 2 L-phenylalanine + 2 L-tyrosine in the cytoplasm. r_KLMA_40359_SP_degradation, no gene assigned.
- 27 ATP + 27 H2O + KLMA 40361 sp → 27 H+ + 27 ADP + 27 phosphate + 3 L-serine + 2 L-glutamate + L-glutamine + L-alanine + L-asparagine + L-arginine + L-methionine + L-leucine + 2 L-isoleucine + L-lysine + 6 L-phenylalanine + L-tyrosine in the cytoplasm. r_KLMA_40361_SP_degradation, no gene assigned.
- 27 ATP + 27 H2O + KLMA 40391 sp → 27 H+ + 27 ADP + 27 phosphate + L-glycine + L-serine + 2 L-glutamine + 2 L-aspartate + 3 L-alanine + L-arginine + L-methionine + 2 L-leucine + 3 L-valine + 2 L-isoleucine + L-lysine + L-proline + L-tyrosine in the cytoplasm. r_KLMA_40391_SP_degradation, no gene assigned.
- 668 ATP + 668 H2O + KLMA 40404 subunit → 668 H+ + 668 ADP + 668 phosphate + 44 L-glycine + 26 L-serine + 32 L-glutamate + 20 L-glutamine + 28 L-aspartate + 48 L-alanine + 23 L-asparagine + 18 L-arginine + 33 L-threonine + 9 L-cysteine + 6 L-tryptophan + 8 L-methionine + 33 L-leucine + 44 L-valine + 37 L-isoleucine + 36 L-lysine + 21 L-proline + 9 L-histidine + 23 L-phenylalanine + 17 L-tyrosine in the cytoplasm. r_KLMA_40404_subunit_degradation, no gene assigned.
- 27 ATP + 27 H2O + KLMA 40436 sp → 27 H+ + 27 ADP + 27 phosphate + L-glycine + 3 L-serine + 2 L-glutamate + 2 L-glutamine + L-arginine + L-methionine + 2 L-leucine + 4 L-lysine + 3 L-proline + L-histidine + L-tyrosine in the cytoplasm. r_KLMA_40436_SP_degradation, no gene assigned.
- 27 ATP + 27 H2O + KLMA 40445 sp → 27 H+ + 27 ADP + 27 phosphate + L-glutamine + 3 L-alanine + L-arginine + 2 L-methionine + L-leucine + 2 L-valine + 3 L-lysine + 2 L-proline + L-histidine + 4 L-phenylalanine + L-tyrosine in the cytoplasm. r_KLMA_40445_SP_degradation, no gene assigned.
- 27 ATP + 27 H2O + KLMA 40459 sp → 27 H+ + 27 ADP + 27 phosphate + 2 L-serine + L-glutamate + 2 L-glutamine + 2 L-aspartate + 2 L-asparagine + L-arginine + L-cysteine + L-methionine + L-valine + L-isoleucine + L-lysine + L-histidine + 3 L-phenylalanine + 2 L-tyrosine in the cytoplasm. r_KLMA_40459_SP_degradation, no gene assigned.
- 27 ATP + 27 H2O + KLMA 40467 sp → 27 H+ + 27 ADP + 27 phosphate + 2 L-glycine + L-serine + L-aspartate + L-asparagine + L-arginine + L-cysteine + 2 L-methionine + 4 L-leucine + 3 L-valine + L-isoleucine + L-proline + 2 L-phenylalanine + L-tyrosine in the cytoplasm. r_KLMA_40467_SP_degradation, no gene assigned.
- 27 ATP + 27 H2O + KLMA 40468 sp → 27 H+ + 27 ADP + 27 phosphate + 2 L-serine + 2 L-glutamine + 3 L-alanine + L-asparagine + 3 L-arginine + 3 L-threonine + L-methionine + L-leucine + 2 L-valine + L-lysine + 2 L-phenylalanine in the cytoplasm. r_KLMA_40468_SP_degradation, no gene assigned.
- 557 ATP + 557 H2O + KLMA 40470 subunit → 557 H+ + 557 ADP + 557 phosphate + 31 L-glycine + 26 L-serine + 23 L-glutamate + 14 L-glutamine + 33 L-aspartate + 28 L-alanine + 16 L-asparagine + 19 L-arginine + 31 L-threonine + 2 L-cysteine + 5 L-tryptophan + 10 L-methionine + 35 L-leucine + 31 L-valine + 30 L-isoleucine + 40 L-lysine + 15 L-proline + 7 L-histidine + 16 L-phenylalanine + 18 L-tyrosine in the cytoplasm. r_KLMA_40470_subunit_degradation, no gene assigned.
- 27 ATP + 27 H2O + KLMA 40471 sp → 27 H+ + 27 ADP + 27 phosphate + 2 L-serine + 2 L-glutamate + L-alanine + 2 L-asparagine + L-arginine + L-methionine + 2 L-leucine + 2 L-valine + 3 L-isoleucine + L-lysine + 2 L-proline + L-histidine + L-tyrosine in the cytoplasm. r_KLMA_40471_SP_degradation, no gene assigned.
- 27 ATP + 27 H2O + KLMA 40486 sp → 27 H+ + 27 ADP + 27 phosphate + 3 L-glycine + L-glutamate + 2 L-alanine + 2 L-asparagine + L-arginine + L-threonine + L-methionine + L-leucine + 2 L-valine + 5 L-lysine + 2 L-proline in the cytoplasm. r_KLMA_40486_SP_degradation, no gene assigned.
- 512 ATP + 512 H2O + KLMA 40488 subunit → 512 H+ + 512 ADP + 512 phosphate + 15 L-glycine + 38 L-serine + 22 L-glutamate + 19 L-glutamine + 27 L-aspartate + 17 L-alanine + 26 L-asparagine + 16 L-arginine + 17 L-threonine + 5 L-cysteine + 3 L-tryptophan + 9 L-methionine + 42 L-leucine + 24 L-valine + 33 L-isoleucine + 30 L-lysine + 11 L-proline + 9 L-histidine + 17 L-phenylalanine + 15 L-tyrosine in the cytoplasm. r_KLMA_40488_subunit_degradation, no gene assigned.
- 27 ATP + 27 H2O + KLMA 40491 sp → 27 H+ + 27 ADP + 27 phosphate + 3 L-glycine + 3 L-serine + 3 L-alanine + L-asparagine + L-threonine + L-methionine + L-leucine + 5 L-valine + L-isoleucine + L-lysine + L-phenylalanine in the cytoplasm. r_KLMA_40491_SP_degradation, no gene assigned.
- 27 ATP + 27 H2O + KLMA 40509 sp → 27 H+ + 27 ADP + 27 phosphate + L-glycine + L-glutamine + 2 L-alanine + 3 L-threonine + L-cysteine + L-tryptophan + L-methionine + L-leucine + 3 L-valine + 3 L-isoleucine + L-lysine + L-proline + 2 L-tyrosine in the cytoplasm. r_KLMA_40509_SP_degradation, no gene assigned.
- 27 ATP + 27 H2O + KLMA 40511 sp → 27 H+ + 27 ADP + 27 phosphate + 2 L-glycine + 2 L-alanine + L-arginine + L-threonine + L-tryptophan + L-methionine + L-leucine + 2 L-valine + 2 L-lysine + 4 L-proline + 3 L-phenylalanine + L-tyrosine in the cytoplasm. r_KLMA_40511_SP_degradation, no gene assigned.
- 27 ATP + 27 H2O + KLMA 40528 sp → 27 H+ + 27 ADP + 27 phosphate + 4 L-serine + L-alanine + L-asparagine + L-methionine + 2 L-leucine + L-valine + 2 L-isoleucine + L-proline + 7 L-phenylalanine + L-tyrosine in the cytoplasm. r_KLMA_40528_SP_degradation, no gene assigned.
- 27 ATP + 27 H2O + KLMA 40569 sp → 27 H+ + 27 ADP + 27 phosphate + L-glycine + 3 L-serine + L-glutamate + L-glutamine + 3 L-alanine + L-asparagine + 3 L-arginine + L-threonine + L-methionine + L-lysine + 3 L-proline + L-phenylalanine + L-tyrosine in the cytoplasm. r_KLMA_40569_SP_degradation, no gene assigned.
- 27 ATP + 27 H2O + KLMA 40583 sp → 27 H+ + 27 ADP + 27 phosphate + 5 L-serine + L-alanine + 2 L-arginine + L-methionine + 2 L-leucine + 3 L-valine + L-isoleucine + 3 L-lysine + L-proline + L-phenylalanine + L-tyrosine in the cytoplasm. r_KLMA_40583_SP_degradation, no gene assigned.
- 750 ATP + 750 H2O + KLMA 40588 subunit → 750 H+ + 750 ADP + 750 phosphate + 18 L-glycine + 58 L-serine + 44 L-glutamate + 13 L-glutamine + 30 L-aspartate + 17 L-alanine + 40 L-asparagine + 31 L-arginine + 36 L-threonine + 13 L-cysteine + 2 L-tryptophan + 14 L-methionine + 39 L-leucine + 35 L-valine + 41 L-isoleucine + 55 L-lysine + 35 L-proline + 8 L-histidine + 29 L-phenylalanine + 20 L-tyrosine in the cytoplasm. r_KLMA_40588_subunit_degradation, no gene assigned.
- 24 ATP + 24 H2O + KLMA 40592 sp → 24 H+ + 24 ADP + 24 phosphate + 2 L-serine + L-alanine + L-asparagine + L-arginine + L-cysteine + L-tryptophan + L-methionine + 6 L-leucine + 2 L-valine + L-isoleucine + L-lysine + L-phenylalanine in the cytoplasm. r_KLMA_40592_SP_degradation, no gene assigned.
- 501 ATP + 501 H2O + KLMA 40624 subunit → 501 H+ + 501 ADP + 501 phosphate + 36 L-glycine + 24 L-serine + 26 L-glutamate + 8 L-glutamine + 17 L-aspartate + 34 L-alanine + 23 L-asparagine + 12 L-arginine + 24 L-threonine + 12 L-cysteine + 4 L-tryptophan + 17 L-methionine + 27 L-leucine + 29 L-valine + 28 L-isoleucine + 29 L-lysine + 11 L-proline + 9 L-histidine + 8 L-phenylalanine + 9 L-tyrosine in the cytoplasm. r_KLMA_40624_subunit_degradation, no gene assigned.
- 27 ATP + 27 H2O + KLMA 40627 sp → 27 H+ + 27 ADP + 27 phosphate + L-glycine + 3 L-serine + 3 L-glutamate + L-glutamine + 2 L-aspartate + 2 L-alanine + L-asparagine + 3 L-arginine + L-methionine + L-leucine + L-proline + 2 L-tyrosine in the cytoplasm. r_KLMA_40627_SP_degradation, no gene assigned.
- 27 ATP + 27 H2O + KLMA 50001 sp → 27 H+ + 27 ADP + 27 phosphate + L-glycine + 5 L-serine + 5 L-glutamate + L-glutamine + 2 L-alanine + 2 L-asparagine + L-methionine + L-leucine + L-valine + L-lysine + L-phenylalanine in the cytoplasm. r_KLMA_50001_SP_degradation, no gene assigned.
- 677 ATP + 677 H2O + KLMA 50012 subunit → 677 H+ + 677 ADP + 677 phosphate + 44 L-glycine + 34 L-serine + 36 L-glutamate + 16 L-glutamine + 24 L-aspartate + 53 L-alanine + 25 L-asparagine + 19 L-arginine + 36 L-threonine + 4 L-cysteine + 5 L-tryptophan + 6 L-methionine + 37 L-leucine + 44 L-valine + 36 L-isoleucine + 35 L-lysine + 19 L-proline + 8 L-histidine + 21 L-phenylalanine + 20 L-tyrosine in the cytoplasm. r_KLMA_50012_subunit_degradation, no gene assigned.
- 27 ATP + 27 H2O + KLMA 50020 sp → 27 H+ + 27 ADP + 27 phosphate + L-glycine + 2 L-serine + L-glutamine + L-aspartate + 2 L-asparagine + L-arginine + L-threonine + L-cysteine + L-methionine + 2 L-leucine + 2 L-valine + 2 L-isoleucine + L-lysine + 2 L-proline + L-phenylalanine in the cytoplasm. r_KLMA_50020_SP_degradation, no gene assigned.
- 27 ATP + 27 H2O + KLMA 50032 sp → 27 H+ + 27 ADP + 27 phosphate + L-glycine + L-serine + L-glutamate + L-aspartate + L-asparagine + L-arginine + 2 L-threonine + L-methionine + 5 L-leucine + L-isoleucine + 3 L-lysine + L-phenylalanine + 2 L-tyrosine in the cytoplasm. r_KLMA_50032_SP_degradation, no gene assigned.
- 646 ATP + 646 H2O + KLMA 50050 subunit → 646 H+ + 646 ADP + 646 phosphate + 39 L-glycine + 40 L-serine + 29 L-glutamate + 19 L-glutamine + 24 L-aspartate + 46 L-alanine + 19 L-asparagine + 25 L-arginine + 24 L-threonine + 4 L-cysteine + 2 L-tryptophan + 14 L-methionine + 45 L-leucine + 32 L-valine + 28 L-isoleucine + 34 L-lysine + 22 L-proline + 12 L-histidine + 18 L-phenylalanine + 22 L-tyrosine in the cytoplasm. r_KLMA_50050_subunit_degradation, no gene assigned.
- 27 ATP + 27 H2O + KLMA 50065 sp → 27 H+ + 27 ADP + 27 phosphate + L-glycine + L-serine + 2 L-glutamate + L-asparagine + 2 L-arginine + L-threonine + 2 L-tryptophan + L-methionine + 3 L-leucine + L-isoleucine + L-lysine + 4 L-phenylalanine + L-tyrosine in the cytoplasm. r_KLMA_50065_SP_degradation, no gene assigned.
- 27 ATP + 27 H2O + KLMA 50071 sp → 27 H+ + 27 ADP + 27 phosphate + L-serine + L-glutamine + 4 L-alanine + L-threonine + L-cysteine + L-methionine + 5 L-leucine + 2 L-isoleucine + L-lysine + 2 L-phenylalanine + 2 L-tyrosine in the cytoplasm. r_KLMA_50071_SP_degradation, no gene assigned.
- 516 ATP + 516 H2O + KLMA 50095 subunit → 516 H+ + 516 ADP + 516 phosphate + 23 L-glycine + 34 L-serine + 31 L-glutamate + 10 L-glutamine + 25 L-aspartate + 10 L-alanine + 33 L-asparagine + 21 L-arginine + 17 L-threonine + 5 L-cysteine + 4 L-tryptophan + 5 L-methionine + 38 L-leucine + 25 L-valine + 25 L-isoleucine + 27 L-lysine + 16 L-proline + 9 L-histidine + 23 L-phenylalanine + 17 L-tyrosine in the cytoplasm. r_KLMA_50095_subunit_degradation, no gene assigned.
- 1242 ATP + 1242 H2O + KLMA 50104 subunit → 1242 H+ + 1242 ADP + 1242 phosphate + 80 L-glycine + 59 L-serine + 80 L-glutamate + 25 L-glutamine + 74 L-aspartate + 58 L-alanine + 43 L-asparagine + 38 L-arginine + 48 L-threonine + 6 L-cysteine + 8 L-tryptophan + 13 L-methionine + 71 L-leucine + 76 L-valine + 54 L-isoleucine + 86 L-lysine + 32 L-proline + 20 L-histidine + 46 L-phenylalanine + 40 L-tyrosine in the cytoplasm. r_KLMA_50104_subunit_degradation, no gene assigned.
- 27 ATP + 27 H2O + KLMA 50121 sp → 27 H+ + 27 ADP + 27 phosphate + 3 L-serine + 5 L-glutamate + L-glutamine + L-aspartate + 2 L-alanine + L-asparagine + L-threonine + L-methionine + L-leucine + 2 L-valine + 2 L-lysine + L-tyrosine in the cytoplasm. r_KLMA_50121_SP_degradation, no gene assigned.
- 27 ATP + 27 H2O + KLMA 50177 sp → 27 H+ + 27 ADP + 27 phosphate + 2 L-serine + L-glutamine + L-tryptophan + L-methionine + 4 L-leucine + L-valine + 2 L-isoleucine + 2 L-lysine + L-proline + L-histidine + 4 L-phenylalanine + L-tyrosine in the cytoplasm. r_KLMA_50177_SP_degradation, no gene assigned.
- 27 ATP + 27 H2O + KLMA 50192 sp → 27 H+ + 27 ADP + 27 phosphate + 2 L-serine + L-glutamate + L-glutamine + 3 L-aspartate + L-alanine + L-arginine + 2 L-threonine + L-methionine + 3 L-leucine + 2 L-isoleucine + L-proline + L-phenylalanine + 2 L-tyrosine in the cytoplasm. r_KLMA_50192_SP_degradation, no gene assigned.
- 510 ATP + 510 H2O + KLMA 50231 subunit → 510 H+ + 510 ADP + 510 phosphate + 31 L-glycine + 27 L-serine + 22 L-glutamate + 20 L-glutamine + 20 L-aspartate + 33 L-alanine + 16 L-asparagine + 16 L-arginine + 25 L-threonine + 2 L-cysteine + 3 L-tryptophan + 10 L-methionine + 41 L-leucine + 27 L-valine + 20 L-isoleucine + 27 L-lysine + 17 L-proline + 9 L-histidine + 14 L-phenylalanine + 14 L-tyrosine in the cytoplasm. r_KLMA_50231_subunit_degradation, no gene assigned.
- 27 ATP + 27 H2O + KLMA 50235 sp → 27 H+ + 27 ADP + 27 phosphate + 2 L-serine + L-glutamate + L-glutamine + L-asparagine + L-arginine + L-threonine + 3 L-methionine + 4 L-leucine + L-valine + 2 L-isoleucine + L-lysine + L-proline + L-histidine + L-tyrosine in the cytoplasm. r_KLMA_50235_SP_degradation, no gene assigned.
- 27 ATP + 27 H2O + KLMA 50250 sp → 27 H+ + 27 ADP + 27 phosphate + L-glycine + 2 L-alanine + L-asparagine + L-arginine + L-tryptophan + L-methionine + 3 L-leucine + L-valine + 2 L-isoleucine + L-lysine + 2 L-histidine + 3 L-phenylalanine + 2 L-tyrosine in the cytoplasm. r_KLMA_50250_SP_degradation, no gene assigned.
- 448 ATP + 448 H2O + KLMA 50260 subunit → 448 H+ + 448 ADP + 448 phosphate + 27 L-glycine + 14 L-serine + 24 L-glutamate + 12 L-glutamine + 18 L-aspartate + 35 L-alanine + 29 L-asparagine + 11 L-arginine + 16 L-threonine + 2 L-cysteine + 8 L-tryptophan + 9 L-methionine + 29 L-leucine + 17 L-valine + 11 L-isoleucine + 30 L-lysine + 14 L-proline + 8 L-histidine + 18 L-phenylalanine + 14 L-tyrosine in the cytoplasm. r_KLMA_50260_subunit_degradation, no gene assigned.
- 27 ATP + 27 H2O + KLMA 50267 sp → 27 H+ + 27 ADP + 27 phosphate + L-glycine + 3 L-serine + L-aspartate + L-alanine + L-asparagine + 2 L-arginine + L-threonine + L-tryptophan + L-methionine + L-leucine + 5 L-isoleucine + L-lysine + L-proline + L-phenylalanine in the cytoplasm. r_KLMA_50267_SP_degradation, no gene assigned.
- 841 ATP + 841 H2O + KLMA 50274 subunit → 841 H+ + 841 ADP + 841 phosphate + 43 L-glycine + 39 L-serine + 46 L-glutamate + 18 L-glutamine + 51 L-aspartate + 50 L-alanine + 39 L-asparagine + 30 L-arginine + 41 L-threonine + L-cysteine + 12 L-methionine + 51 L-leucine + 51 L-valine + 58 L-isoleucine + 55 L-lysine + 21 L-proline + 9 L-histidine + 20 L-phenylalanine + 13 L-tyrosine in the cytoplasm. r_KLMA_50274_subunit_degradation, no gene assigned.
- 27 ATP + 27 H2O + KLMA 50284 sp → 27 H+ + 27 ADP + 27 phosphate + 2 L-glycine + 3 L-serine + L-glutamate + 3 L-alanine + L-asparagine + 2 L-threonine + 2 L-methionine + L-leucine + 2 L-valine + 2 L-isoleucine + L-histidine + L-phenylalanine in the cytoplasm. r_KLMA_50284_SP_degradation, no gene assigned.
- 27 ATP + 27 H2O + KLMA 50290 sp → 27 H+ + 27 ADP + 27 phosphate + L-glycine + 4 L-serine + L-glutamine + 2 L-aspartate + L-alanine + 2 L-asparagine + 3 L-arginine + 2 L-methionine + L-leucine + L-valine + L-lysine + 2 L-proline in the cytoplasm. r_KLMA_50290_SP_degradation, no gene assigned.
- 2139 ATP + 2139 H2O + KLMA 50295 subunit → 2139 H+ + 2139 ADP + 2139 phosphate + 77 L-glycine + 107 L-serine + 118 L-glutamate + 111 L-glutamine + 95 L-aspartate + 155 L-alanine + 98 L-asparagine + 88 L-arginine + 104 L-threonine + 8 L-cysteine + 11 L-tryptophan + 43 L-methionine + 154 L-leucine + 58 L-valine + 83 L-isoleucine + 113 L-lysine + 98 L-proline + 31 L-histidine + 50 L-phenylalanine + 45 L-tyrosine in the cytoplasm. r_KLMA_50295_subunit_degradation, no gene assigned.
- 747 ATP + 747 H2O + KLMA 50297 subunit → 747 H+ + 747 ADP + 747 phosphate + 42 L-glycine + 49 L-serine + 33 L-glutamate + 16 L-glutamine + 33 L-aspartate + 45 L-alanine + 26 L-asparagine + 30 L-arginine + 29 L-threonine + 6 L-cysteine + L-tryptophan + 14 L-methionine + 50 L-leucine + 48 L-valine + 38 L-isoleucine + 31 L-lysine + 24 L-proline + 15 L-histidine + 25 L-phenylalanine + 21 L-tyrosine in the cytoplasm. r_KLMA_50297_subunit_degradation, no gene assigned.
- 769 ATP + 769 H2O + KLMA 50301 subunit → 769 H+ + 769 ADP + 769 phosphate + 49 L-glycine + 47 L-serine + 36 L-glutamate + 18 L-glutamine + 36 L-aspartate + 41 L-alanine + 37 L-asparagine + 23 L-arginine + 36 L-threonine + 11 L-cysteine + 5 L-tryptophan + 12 L-methionine + 48 L-leucine + 42 L-valine + 36 L-isoleucine + 40 L-lysine + 23 L-proline + 16 L-histidine + 26 L-phenylalanine + 11 L-tyrosine in the cytoplasm. r_KLMA_50301_subunit_degradation, no gene assigned.
- 27 ATP + 27 H2O + KLMA 50327 sp → 27 H+ + 27 ADP + 27 phosphate + 3 L-glycine + 3 L-serine + 3 L-glutamate + L-aspartate + 2 L-alanine + L-threonine + L-methionine + 2 L-isoleucine + L-lysine + L-proline + L-histidine + 2 L-phenylalanine in the cytoplasm. r_KLMA_50327_SP_degradation, no gene assigned.
- 1339 ATP + 1339 H2O + KLMA 50333 subunit → 1339 H+ + 1339 ADP + 1339 phosphate + 75 L-glycine + 78 L-serine + 54 L-glutamate + 44 L-glutamine + 56 L-aspartate + 74 L-alanine + 45 L-asparagine + 43 L-arginine + 59 L-threonine + 16 L-cysteine + 6 L-tryptophan + 22 L-methionine + 115 L-leucine + 67 L-valine + 61 L-isoleucine + 57 L-lysine + 61 L-proline + 28 L-histidine + 34 L-phenylalanine + 36 L-tyrosine in the cytoplasm. r_KLMA_50333_subunit_degradation, no gene assigned.
- 27 ATP + 27 H2O + KLMA 50362 sp → 27 H+ + 27 ADP + 27 phosphate + 3 L-glycine + 2 L-arginine + 2 L-methionine + L-leucine + 5 L-valine + 6 L-isoleucine + 2 L-tyrosine in the cytoplasm. r_KLMA_50362_SP_degradation, no gene assigned.
- 27 ATP + 27 H2O + KLMA 50368 sp → 27 H+ + 27 ADP + 27 phosphate + 2 L-glycine + 2 L-alanine + 4 L-arginine + 2 L-threonine + L-methionine + 6 L-leucine + 2 L-valine + L-lysine + L-phenylalanine in the cytoplasm. r_KLMA_50368_SP_degradation, no gene assigned.
- 27 ATP + 27 H2O + KLMA 50381 sp → 27 H+ + 27 ADP + 27 phosphate + 4 L-glycine + 4 L-serine + L-glutamate + L-glutamine + L-aspartate + L-alanine + 2 L-threonine + L-methionine + 2 L-valine + 3 L-isoleucine + L-tyrosine in the cytoplasm. r_KLMA_50381_SP_degradation, no gene assigned.
- 28 ATP + 28 H2O + KLMA 50390 sp → 28 H+ + 28 ADP + 28 phosphate + L-glycine + 3 L-alanine + 2 L-asparagine + L-arginine + L-threonine + 2 L-methionine + 3 L-leucine + 3 L-valine + L-isoleucine + 5 L-phenylalanine in the cytoplasm. r_KLMA_50390_SP_degradation, no gene assigned.